One subsystem of Path2Models BMID000000142139, a genome-scale metabolic model of Cronobacter sakazakii SP291: 3 reactions and 4 genes.
The model assigns no subsystems; reactions are grouped by the KEGG pathway of their KEGG reaction, so a group may be only a fragment of its pathway. Arrows are two-way because the pipeline did not curate directions.

1. Phosphonoacetate phosphonohydrolase, EC 3.11.1.2
   H2O + hydrogen phosphonatoacetate(2-) ⇌ H(+) + acetate + phosphate  (intracellular)
   Genes: CSSP291_00600

2. acetyl-CoA:demethylphosphinothricin N-acetyltransferase, EC 2.3.1.-
   H(+) + CoA + N-acetyl demethylphosphinothricin ⇌ acetyl-CoA(4-) + demethyl-phosphinothricin  (intracellular)
   Genes: CSSP291_05260 or CSSP291_09085

3. RXN0-6732.c, EC 2.7.8.37
   H(+) + methylphosphonate + ATP ⇌ alpha-D-ribose 1-methylphosphonate 5-triphosphate + adenine  (intracellular)
   Genes: CSSP291_00595

Genes: CSSP291_00600, CSSP291_05260, CSSP291_09085, CSSP291_00595

Subsystem: Phosphonate and phosphinate metabolism